A KEGG organism pathway
Organism: Agromyces protaetiae (Prokaryotes > Bacteria > Actinomycetota > Agromyces)
Derived from the reference map by orthology, which does not show that the pathway is active here.
Only part of this genome's gene assignments is listed here. (part 4 of 6)

Further reactions
  Propanoyl-CoA <=> (S)-Methylmalonyl-CoA. ATP + Propanoyl-CoA + HCO3- <=> ADP + Orthophosphate + (S)-Methylmalonyl-CoA (R01859, EC 6.4.1.3). Catalysed by acetyl-CoA/propionyl-CoA/long-chain acyl-CoA carboxylase, biotin carboxylase, biotin carboxyl carrier protein: ET445_15975; propionyl-CoA/long-chain acyl-CoA carboxylase carboxyl transferase subunit: ET445_15940.
  Catechol <=> 2-Hydroxymuconate semialdehyde. Catechol + Oxygen <=> 2-Hydroxymuconate semialdehyde (R00816, EC 1.13.11.2). Catalysed by catechol 2,3-dioxygenase: ET445_05435.
  4-Methylcatechol <=> 2-Hydroxy-5-methyl-cis,cis-muconic semialdehyde. 4-Methylcatechol + Oxygen <=> 2-Hydroxy-5-methyl-cis,cis-muconic semialdehyde (R05295, EC 1.13.11.2). Catalysed by catechol 2,3-dioxygenase: ET445_05435.
  OPC8-CoA <=> trans-2-Enoyl-OPC8-CoA. OPC8-CoA + FAD <=> trans-2-Enoyl-OPC8-CoA + FADH2 (R07888, EC 1.3.3.6). Catalysed by acyl-CoA oxidase: ET445_06475.
  3-Oxo-OPC8-CoA <=> OPC6-CoA. OPC6-CoA + Acetyl-CoA <=> CoA + 3-Oxo-OPC8-CoA (R07891, EC 2.3.1.16). Catalysed by acetyl-CoA acyltransferase: ET445_11535, ET445_16240.
  OPC6-CoA <=> trans-2-Enoyl-OPC6-CoA. OPC6-CoA + FAD <=> trans-2-Enoyl-OPC6-CoA + FADH2 (R07892, EC 1.3.3.6). Catalysed by acyl-CoA oxidase: ET445_06475.
  3-Oxo-OPC6-CoA <=> OPC4-CoA. OPC4-CoA + Acetyl-CoA <=> CoA + 3-Oxo-OPC6-CoA (R07895, EC 2.3.1.16). Catalysed by acetyl-CoA acyltransferase: ET445_11535, ET445_16240.
  OPC4-CoA <=> trans-2-Enoyl-OPC4-CoA. OPC4-CoA + FAD <=> trans-2-Enoyl-OPC4-CoA + FADH2 (R07896, EC 1.3.3.6). Catalysed by acyl-CoA oxidase: ET445_06475.
  3-Oxo-OPC4-CoA <=> (+)-7-Isojasmonic acid CoA. (+)-7-Isojasmonic acid CoA + Acetyl-CoA <=> CoA + 3-Oxo-OPC4-CoA (R07899, EC 2.3.1.16). Catalysed by acetyl-CoA acyltransferase: ET445_11535, ET445_16240.
  Phosphoenolpyruvate <=> Oxaloacetate. Orthophosphate + Oxaloacetate <=> H2O + Phosphoenolpyruvate + CO2 (R00345, EC 4.1.1.31). Catalysed by phosphoenolpyruvate carboxylase: ET445_01425.
  Pyruvate <=> Oxaloacetate. ATP + Pyruvate + HCO3- <=> ADP + Orthophosphate + Oxaloacetate (R00344, EC 6.4.1.1). Catalysed by pyruvate carboxylase: ET445_13500.
  2-Oxoglutarate <=> L-Glutamate. L-Glutamate + NADP+ + H2O <=> 2-Oxoglutarate + Ammonia + NADPH + H+ (R00248, EC 1.4.1.13, 1.4.1.4). Catalysed by glutamate dehydrogenase (NADP+): ET445_02645; glutamate synthase (NADPH) large chain: gltB (ET445_11900); glutamate synthase (NADPH) small chain: ET445_11905.
  D-Erythrose 4-phosphate + Glycerone phosphate <=> Sedoheptulose 1,7-bisphosphate. Sedoheptulose 1,7-bisphosphate <=> Glycerone phosphate + D-Erythrose 4-phosphate (R01829, EC 4.1.2.13). Catalysed by fructose-bisphosphate aldolase, class II: ET445_07775, fbaA.
  Chorismate <=> 2-Amino-2-deoxyisochorismate. 2-Amino-2-deoxyisochorismate + L-Glutamate <=> Chorismate + L-Glutamine (R08956, EC 2.6.1.86). Catalysed by 2-amino-4-deoxychorismate synthase: ET445_09520.
  Dolichyl phosphate D-mannose + [Protein]-L-serine <=> (Man)1 (Ser/Thr)1. Dolichyl phosphate D-mannose + [Protein]-L-serine <=> Dolichyl phosphate + G13027 (R07620, EC 2.4.1.109). Catalysed by dolichyl-phosphate-mannose-protein mannosyltransferase: ET445_08600.
  5-Aminopentanoate <=> 5-Oxopentanoate. 5-Aminopentanoate + 2-Oxoglutarate <=> 5-Oxopentanoate + L-Glutamate (R02274, EC 2.6.1.48). Catalysed by 4-aminobutyrate aminotransferase / (S)-3-amino-2-methylpropionate transaminase / 5-aminovalerate transaminase: gabT.
  5-Oxopentanoate <=> Glutarate. 5-Oxopentanoate + NAD+ + H2O <=> Glutarate + NADH + H+ (R02401, EC 1.2.1.20). Catalysed by succinate-semialdehyde dehydrogenase / glutarate-semialdehyde dehydrogenase: ET445_01290, ET445_01565, ET445_09730.
  Glutaryl-CoA <=> Crotonoyl-CoA. Glutaryl-CoA + Electron-transferring flavoprotein <=> Crotonoyl-CoA + Reduced electron-transferring flavoprotein + CO2 (R02488, EC 1.3.8.6). Catalysed by glutaryl-CoA dehydrogenase: ET445_01285, ET445_01330, ET445_15730.
  L-2-Aminoadipate <=> 2-Oxoadipate. L-2-Aminoadipate + 2-Oxoglutarate <=> 2-Oxoadipate + L-Glutamate (R01939, EC 2.6.1.39). Catalysed by 2-aminoadipate transaminase: ET445_03975.
  D-Glycerate <=> 2-Phospho-D-glycerate. D-Glycerate + ATP <=> 2-Phospho-D-glycerate + ADP (R08572, EC 2.7.1.165). Catalysed by glycerate 2-kinase: ET445_00010.
  UDP-N-acetyl-alpha-D-glucosamine <=> UDP-3-O-(3-hydroxytetradecanoyl)-N-acetylglucosamine. (3R)-3-Hydroxytetradecanoyl-[acyl-carrier protein] + UDP-N-acetyl-alpha-D-glucosamine <=> Acyl-carrier protein + UDP-3-O-(3-hydroxytetradecanoyl)-N-acetylglucosamine (R04567, EC 2.3.1.129). Catalysed by UDP-N-acetylglucosamine acyltransferase: ET445_15755.
  2-Phosphoglycolate <=> Glycolate. 2-Phosphoglycolate + H2O <=> Glycolate + Orthophosphate (R01334, EC 3.1.3.18). Catalysed by phosphoglycolate phosphatase: ET445_03210, ET445_15675.
  Glycolate + Oxygen <=> Glyoxylate + Hydrogen peroxide (R00475, EC 1.1.3.15). Catalysed by glycolate dehydrogenase FAD-linked subunit: ET445_06555, ET445_14625.
  Glyoxylate + L-Glutamate <=> 2-Oxoglutarate + Glycine. Glycine + 2-Oxoglutarate <=> Glyoxylate + L-Glutamate (R00372, EC 2.6.1.-). Catalysed by 2-aminoadipate transaminase: ET445_03975.
  Glyoxylate <=> Glycine. L-Alanine + Glyoxylate <=> Pyruvate + Glycine (R00369, EC 2.6.1.-). Catalysed by 2-aminoadipate transaminase: ET445_03975.
  Malonyl-[acp] methyl ester <=> 3-Ketoglutaryl-[acp] methyl ester. Malonyl-[acp] methyl ester + Malonyl-[acyl-carrier protein] <=> 3-Ketoglutaryl-[acp] methyl ester + CO2 + Acyl-carrier protein (R10115, EC 2.3.1.179). Catalysed by 3-oxoacyl-[acyl-carrier-protein] synthase II: ET445_12910.
  3-Ketoglutaryl-[acp] methyl ester <=> 3-Hydroxyglutaryl-[acp] methyl ester. 3-Ketoglutaryl-[acp] methyl ester + NADPH + H+ <=> 3-Hydroxyglutaryl-[acp] methyl ester + NADP+ (R10116, EC 1.1.1.100). Catalysed by 3-oxoacyl-[acyl-carrier protein] reductase: ET445_04825, ET445_05750, ET445_08790, ET445_08830, ET445_12295, ET445_12545.
  Glutaryl-[acp] methyl ester <=> 3-Ketopimeloyl-[acp] methyl ester. Glutaryl-[acp] methyl ester + Malonyl-[acyl-carrier protein] <=> 3-Ketopimeloyl-[acp] methyl ester + CO2 + Acyl-carrier protein (R10119, EC 2.3.1.179). Catalysed by 3-oxoacyl-[acyl-carrier-protein] synthase II: ET445_12910.
  3-Ketopimeloyl-[acp] methyl ester <=> 3-Hydroxypimeloyl-[acp] methyl ester. 3-Ketopimeloyl-[acp] methyl ester + NADPH + H+ <=> 3-Hydroxypimeloyl-[acp] methyl ester + NADP+ (R10120, EC 1.1.1.100). Catalysed by 3-oxoacyl-[acyl-carrier protein] reductase: ET445_04825, ET445_05750, ET445_08790, ET445_08830, ET445_12295, ET445_12545.
  4-Amino-5-hydroxymethyl-2-methylpyrimidine diphosphate + 2-(2-Carboxy-4-methylthiazol-5-yl)ethyl phosphate <=> Thiamin monophosphate. 4-Amino-5-hydroxymethyl-2-methylpyrimidine diphosphate + 2-(2-Carboxy-4-methylthiazol-5-yl)ethyl phosphate <=> Thiamin monophosphate + Diphosphate + CO2 (R10712, EC 2.5.1.3). Catalysed by thiamine-phosphate pyrophosphorylase: thiE.
  2-Methoxy-6-all-trans-polyprenyl-1,4-benzoquinol <=> 5-Methoxy-2-methyl-3-(all-trans-polyprenyl)benzene-1,4-diol. S-Adenosyl-L-methionine + 2-Methoxy-6-all-trans-polyprenyl-1,4-benzoquinol <=> S-Adenosyl-L-homocysteine + 5-Methoxy-2-methyl-3-(all-trans-polyprenyl)benzene-1,4-diol (R09737, EC 2.1.1.201). Catalysed by demethylmenaquinone methyltransferase / 2-methoxy-6-polyprenyl-1,4-benzoquinol methylase: ET445_01850.
  UDP-glucose <=> UDP-glucuronate. UDP-glucose + H2O + 2 NAD+ <=> UDP-glucuronate + 2 NADH + 2 H+ (R00286, EC 1.1.1.22). Catalysed by UDPglucose 6-dehydrogenase: ET445_16540.
  D-Xylulose <=> D-Xylulose 5-phosphate. ATP + D-Xylulose <=> ADP + D-Xylulose 5-phosphate (R01639, EC 2.7.1.17). Catalysed by xylulokinase: xylB (ET445_10660), xylB (ET445_17010).
  trans-Cinnamate <=> cis-3-(3-Carboxyethenyl)-3,5-cyclohexadiene-1,2-diol. trans-Cinnamate + Oxygen + NADH + H+ <=> cis-3-(3-Carboxyethenyl)-3,5-cyclohexadiene-1,2-diol + NAD+ (R06783, EC 1.14.12.19). Catalysed by 3-phenylpropionate/trans-cinnamate dioxygenase ferredoxin reductase component: ET445_08125.
  4-Methylbenzyl alcohol <=> p-Tolualdehyde. 4-Methylbenzyl alcohol + NAD+ <=> p-Tolualdehyde + NADH + H+ (R05282, EC 1.1.1.90). Catalysed by aryl-alcohol dehydrogenase: ET445_13710.
  2-Methylbenzyl alcohol <=> 2-Methylbenzaldehyde. 2-Methylbenzyl alcohol + NAD+ <=> 2-Methylbenzaldehyde + NADH + H+ (R05348, EC 1.1.1.90). Catalysed by aryl-alcohol dehydrogenase: ET445_13710.
  3-Methylbenzyl alcohol <=> 3-Methylbenzaldehyde. 3-Methylbenzyl alcohol + NAD+ <=> 3-Methylbenzaldehyde + NADH + H+ (R05347, EC 1.1.1.90). Catalysed by aryl-alcohol dehydrogenase: ET445_13710.
  L-Tryptophan <=> L-Formylkynurenine. L-Tryptophan + Oxygen <=> L-Formylkynurenine (R00678, EC 1.13.11.11). Catalysed by tryptophan 2,3-dioxygenase: kynA (ET445_05425).
  L-Galactose <=> L-Galactono-1,4-lactone. L-Galactose + NAD+ <=> L-Galactono-1,4-lactone + NADH + H+ (R07675, EC 1.1.1.122). Catalysed by D-threo-aldose 1-dehydrogenase: ET445_14665.
  Oxaloacetate <=> L-Aspartate. L-Aspartate + 2-Oxoglutarate <=> Oxaloacetate + L-Glutamate (R00355, EC 2.6.1.1). Catalysed by aspartate aminotransferase: ET445_01390.
  (6Z,9Z,12Z,15Z,18Z,21Z)-Tetracosahexaenoyl-CoA => (2E,6Z,9Z,12Z,15Z,18Z,21Z)-Tetracosaheptaenoyl-CoA. (6Z,9Z,12Z,15Z,18Z,21Z)-Tetracosahexaenoyl-CoA + Oxygen <=> (2E,6Z,9Z,12Z,15Z,18Z,21Z)-Tetracosaheptaenoyl-CoA + Hydrogen peroxide (R07934, EC 1.3.3.6). Catalysed by acyl-CoA oxidase: ET445_06475.
  (6Z,9Z,12Z,15Z,18Z)-Tetracosapentaenoyl-CoA => (2E,6Z,9Z,12Z,15Z,18Z)-Tetracosahexaenoyl-CoA. (6Z,9Z,12Z,15Z,18Z)-Tetracosapentaenoyl-CoA + Oxygen <=> (2E,6Z,9Z,12Z,15Z,18Z)-Tetracosahexaenoyl-CoA + Hydrogen peroxide (R07950, EC 1.3.3.6). Catalysed by acyl-CoA oxidase: ET445_06475.
  Indoleglycerol phosphate <=> Indole. Indoleglycerol phosphate <=> Indole + D-Glyceraldehyde 3-phosphate (R02340, EC 4.2.1.20). Catalysed by tryptophan synthase alpha chain: ET445_11890; tryptophan synthase beta chain: trpB.
  Acetate <=> Acetyl phosphate. ATP + Acetate <=> ADP + Acetyl phosphate (R00315, EC 2.7.2.1). Catalysed by acetate kinase: ET445_16815.
  Acetate <=> Acetyl-CoA. ATP + Acetate + CoA <=> AMP + Diphosphate + Acetyl-CoA (R00235, EC 6.2.1.1). Catalysed by acetyl-CoA synthetase: acs (ET445_04850), acs (ET445_16505).
  L-Gulonate <=> L-Gulono-1,4-lactone. L-Gulono-1,4-lactone + H2O <=> L-Gulonate (R02933, EC 3.1.1.17). Catalysed by gluconolactonase: ET445_08915.
  2-Oxo-3-hydroxy-4-phosphobutanoate <=> O-Phospho-4-hydroxy-L-threonine. O-Phospho-4-hydroxy-L-threonine + 2-Oxoglutarate <=> 2-Oxo-3-hydroxy-4-phosphobutanoate + L-Glutamate (R05085, EC 2.6.1.52). Catalysed by phosphoserine aminotransferase: ET445_08170.
  D-Galactonate <=> 2-Dehydro-3-deoxy-D-galactonate. D-Galactonate <=> 2-Dehydro-3-deoxy-D-galactonate + H2O (R03033, EC 4.2.1.6). Catalysed by galactonate dehydratase: ET445_08940.
  IMP <=> Inosine. IMP + H2O <=> Inosine + Orthophosphate (R01126, EC 3.1.3.5). Catalysed by 5'-nucleotidase: ET445_10420; 5'-nucleotidase: ET445_05095.
  AMP <=> Adenosine. AMP + H2O <=> Adenosine + Orthophosphate (R00183, EC 3.1.3.5). Catalysed by 5'-nucleotidase: ET445_10420; 5'-nucleotidase: ET445_05095.
  Adenosine <=> Inosine. Adenosine + H2O <=> Inosine + Ammonia (R01560, EC 3.5.4.4). Catalysed by adenosine deaminase: ET445_16030.
  Thiamin monophosphate <=> Thiamine. Thiamin monophosphate + H2O <=> Thiamine + Orthophosphate (R02135, EC 3.1.3.100). Catalysed by ribosome biogenesis GTPase / thiamine phosphate phosphatase: rsgA (ET445_15545).
  2-trans,6-trans-Farnesal <=> Farnesoic acid. 2-trans,6-trans-Farnesal + NAD+ + H2O <=> Farnesoic acid + NADH + H+ (R08146, EC 1.2.1.3). Catalysed by aldehyde dehydrogenase (NAD+): ET445_14775.
  Amylose <=> Starch (R02110, EC 2.4.1.18). Catalysed by 1,4-alpha-glucan branching enzyme: glgB (ET445_11130).
  L-Threonine <=> 2-Oxobutanoate. L-Threonine <=> 2-Oxobutanoate + Ammonia (R00996, EC 4.3.1.19). Catalysed by threonine dehydratase: ET445_09170.
  (Gal)1 (GlcNAc)2 (S)1 <=> (Gal)1 (GlcNAc)1 (S)1. G13074 + H2O <=> G01391 + N-Acetyl-D-glucosamine (R07809, EC 3.2.1.52). Catalysed by hexosaminidase: ET445_01240, ET445_02100, ET445_07810, ET445_07815.
  (Gal)1 (GlcNAc)2 (S)2 <=> (Gal)1 (GlcNAc)1 (S)1. G13073 + H2O <=> G01391 + N-Acetyl-D-glucosamine 6-sulfate (R07810, EC 3.2.1.52). Catalysed by hexosaminidase: ET445_01240, ET445_02100, ET445_07810, ET445_07815.
  N-Acetyl-D-mannosamine 6-phosphate <=> N-Acetylneuraminate 9-phosphate. N-Acetylneuraminate 9-phosphate + Orthophosphate <=> N-Acetyl-D-mannosamine 6-phosphate + Phosphoenolpyruvate + H2O (R04435, EC 2.5.1.56). Catalysed by N-acetylneuraminate synthase: ET445_07850.
  Ammonia <=> L-Glutamine. ATP + L-Glutamate + Ammonia <=> ADP + Orthophosphate + L-Glutamine (R00253, EC 6.3.1.2). Catalysed by glutamine synthetase: glnA (ET445_12805), ET445_12815.
  Very-long-chain acyl-CoA <=> Very-long-chain alpha-carboxyacyl-CoA. ATP + Very-long-chain acyl-CoA + HCO3- <=> ADP + Orthophosphate + Very-long-chain alpha-carboxyacyl-CoA (R13256, EC 6.4.1.-). Catalysed by acetyl-CoA/propionyl-CoA/long-chain acyl-CoA carboxylase, biotin carboxylase, biotin carboxyl carrier protein: ET445_15975; propionyl-CoA/long-chain acyl-CoA carboxylase carboxyl transferase subunit: ET445_15940.
  (2R)-3-Sulfolactate <=> 3-Sulfopyruvate. (2R)-3-Sulfolactate + NAD+ <=> 3-Sulfopyruvate + NADH + H+ (R07136, EC 1.1.1.37). Catalysed by malate dehydrogenase: ET445_06485.
  N-Acetylornithine <=> L-Ornithine. N-Acetylornithine + L-Glutamate <=> L-Ornithine + N-Acetyl-L-glutamate (R02282, EC 2.3.1.35). Catalysed by glutamate N-acetyltransferase / amino-acid N-acetyltransferase: argJ.
  Propanoyl-CoA <=> Propenoyl-CoA. Propanoyl-CoA + Oxygen <=> Propenoyl-CoA + Hydrogen peroxide (R12356, EC 1.3.3.6). Catalysed by acyl-CoA oxidase: ET445_06475.
  3-Oxopropanoate <=> Acetyl-CoA. 3-Oxopropanoate + CoA + NAD+ <=> Acetyl-CoA + CO2 + NADH + H+ (R00705, EC 1.2.1.18, 1.2.1.27). Catalysed by malonate-semialdehyde dehydrogenase (acetylating) / methylmalonate-semialdehyde dehydrogenase: ET445_05005.
  3-Oxopropanoate <=> Acetyl-CoA. 3-Oxopropanoate + CoA + NADP+ <=> Acetyl-CoA + CO2 + NADPH + H+ (R00706, EC 1.2.1.18). Catalysed by malonate-semialdehyde dehydrogenase (acetylating) / methylmalonate-semialdehyde dehydrogenase: ET445_05005.
  O-Phospho-L-homoserine <=> L-Threonine. O-Phospho-L-homoserine + H2O <=> L-Threonine + Orthophosphate (R01466, EC 4.2.3.1). Catalysed by threonine synthase: ET445_15265.
  Ascorbate <=> L-Ascorbate 6-phosphate. Protein N(pi)-phospho-L-histidine + Ascorbate <=> Protein histidine + L-Ascorbate 6-phosphate (R07671, EC 2.7.1.194). Catalysed by ascorbate PTS system EIIB component: ET445_16020.
  D-Galacturonate <=> D-Tagaturonate (R01983, EC 5.3.1.12). Catalysed by glucuronate isomerase: uxaC.
  Acetoacetate <=> (R)-3-Hydroxybutanoate. (R)-3-Hydroxybutanoate + NAD+ <=> Acetoacetate + NADH + H+ (R01361, EC 1.1.1.30). Catalysed by 3-hydroxybutyrate dehydrogenase: ET445_14925.
  3-Aminopropanal <=> beta-Alanine. 3-Aminopropanal + NAD+ + H2O <=> beta-Alanine + NADH + H+ (R00904, EC 1.2.1.3). Catalysed by aldehyde dehydrogenase (NAD+): ET445_14775.
  L-Glutamate + L-Cysteine <=> gamma-L-Glutamyl-L-cysteine. ATP + L-Glutamate + L-Cysteine <=> ADP + Orthophosphate + gamma-L-Glutamyl-L-cysteine (R00894, EC 6.3.2.2). Catalysed by glutamate---cysteine ligase / carboxylate-amine ligase: ET445_06010, ET445_10980.
  UDP-N-acetyl-2-amino-2-deoxy-D-glucuronate <=> UDP-2-acetamido-2-deoxy-alpha-D-ribo-hex-3-uluronate. UDP-N-acetyl-2-amino-2-deoxy-D-glucuronate + NAD+ <=> UDP-2-acetamido-2-deoxy-alpha-D-ribo-hex-3-uluronate + NADH + H+ (R10140, EC 1.1.1.335). Catalysed by UDP-N-acetyl-2-amino-2-deoxyglucuronate dehydrogenase: ET445_08965.
  Decaprenol phosphate + UDP-N-acetyl-D-glucosamine <=> GlcNAc-pyrophosphoryldecaprenol. UDP-N-acetyl-D-glucosamine + Decaprenol phosphate <=> UMP + GlcNAc-pyrophosphoryldecaprenol (R12075, EC 2.7.8.35). Catalysed by UDP-GlcNAc:undecaprenyl-phosphate/decaprenyl-phosphate GlcNAc-1-phosphate transferase: ET445_15200.
  GlcNAc-pyrophosphoryldecaprenol + dTDP-L-rhamnose <=> Rhamnosyl-N-acetyl-glucosaminyl-decaprenyl diphosphate. dTDP-L-rhamnose + GlcNAc-pyrophosphoryldecaprenol <=> dTDP + Rhamnosyl-N-acetyl-glucosaminyl-decaprenyl diphosphate (R12077, EC 2.4.1.289). Catalysed by N-acetylglucosaminyl-diphospho-decaprenol L-rhamnosyltransferase: ET445_15870, ET445_16605.
  GDP-4-dehydro-6-deoxy-D-mannose <=> GDP-4-amino-4,6-dideoxy-alpha-D-mannose. GDP-4-amino-4,6-dideoxy-alpha-D-mannose + 2-Oxoglutarate <=> GDP-4-dehydro-6-deoxy-D-mannose + L-Glutamate (R10460, EC 2.6.1.102). Catalysed by perosamine synthetase: ET445_15760.
  1D-myo-Inositol 3-phosphate <=> myo-Inositol. 1D-myo-Inositol 3-phosphate + H2O <=> myo-Inositol + Orthophosphate (R01187, EC 3.1.3.25). Catalysed by myo-inositol-1(or 4)-monophosphatase: ET445_01785.
  N4-Acetylaminobutanal <=> 4-Acetamidobutanoate. N4-Acetylaminobutanal + NAD+ + H2O <=> 4-Acetamidobutanoate + NADH + H+ (R05050, EC 1.2.1.3). Catalysed by aldehyde dehydrogenase (NAD+): ET445_14775.
  (R)-2-Methylmalate <=> 2-Methylmaleate. (R)-2-Methylmalate <=> 2-Methylmaleate + H2O (R03896, EC 4.2.1.35). Catalysed by 3-isopropylmalate/(R)-2-methylmalate dehydratase large subunit: leuC; 3-isopropylmalate/(R)-2-methylmalate dehydratase small subunit: leuD.
  2-Methylmaleate <=> D-erythro-3-Methylmalate. 2-Methylmaleate + H2O <=> D-erythro-3-Methylmalate (R03898, EC 4.2.1.35). Catalysed by 3-isopropylmalate/(R)-2-methylmalate dehydratase large subunit: leuC; 3-isopropylmalate/(R)-2-methylmalate dehydratase small subunit: leuD.
  1-Acyl-sn-glycerol 3-phosphate <=> Phosphatidate. Phosphatidate + CoA <=> 1-Acyl-sn-glycerol 3-phosphate + Acyl-CoA (R02241, EC 2.3.1.51). Catalysed by 1-acyl-sn-glycerol-3-phosphate acyltransferase: ET445_13475, ET445_15025.
  1,2-Diacyl-sn-glycerol <=> Triacylglycerol. Triacylglycerol + CoA <=> 1,2-Diacyl-sn-glycerol + Acyl-CoA (R02251, EC 2.3.1.20). Catalysed by wax synthase / diacylglycerol O-acyltransferase: ET445_16490.
  2,5-Dioxopentanoate <=> 2-Oxoglutarate. 2,5-Dioxopentanoate + NADP+ + H2O <=> 2-Oxoglutarate + NADPH + H+ (R00264, EC 1.2.1.3). Catalysed by aldehyde dehydrogenase (NAD+): ET445_14775.
  (S)-1-Pyrroline-5-carboxylate <=> L-Proline. L-Proline + NAD+ <=> (S)-1-Pyrroline-5-carboxylate + NADH + H+ (R01248, EC 1.5.1.2). Catalysed by pyrroline-5-carboxylate reductase: ET445_02105.
  GMP <=> Guanosine. GMP + H2O <=> Guanosine + Orthophosphate (R01227, EC 3.1.3.5). Catalysed by 5'-nucleotidase: ET445_10420; 5'-nucleotidase: ET445_05095.
  1,6-Anhydro-N-acetyl-beta-muramate <=> N-Acetylmuramic acid 6-phosphate. ATP + 1,6-Anhydro-N-acetyl-beta-muramate + H2O <=> ADP + N-Acetylmuramic acid 6-phosphate (R12755, EC 2.7.1.170). Catalysed by anhydro-N-acetylmuramic acid kinase: ET445_06350.
  Benzyl alcohol <=> Benzaldehyde. Benzyl alcohol + NAD+ <=> Benzaldehyde + NADH + H+ (R01763, EC 1.1.1.90). Catalysed by aryl-alcohol dehydrogenase: ET445_13710.
  Phosphatidate <=> CDP-diacylglycerol. CTP + Phosphatidate <=> Diphosphate + CDP-diacylglycerol (R01799, EC 2.7.7.41). Catalysed by phosphatidate cytidylyltransferase: ET445_11090.
  L-Arogenate <=> L-Phenylalanine. L-Arogenate <=> L-Phenylalanine + H2O + CO2 (R00691, EC 4.2.1.51). Catalysed by prephenate dehydratase: pheA.
  N-Acetyl-D-mannosamine <=> N-Acetylneuraminate. N-Acetylneuraminate + Orthophosphate <=> N-Acetyl-D-mannosamine + Phosphoenolpyruvate + H2O (R01804, EC 2.5.1.56). Catalysed by N-acetylneuraminate synthase: ET445_07850.
  N-Acylsphingosine <=> Glucosylceramide. UDP-glucose + N-Acylsphingosine <=> UDP + Glucosylceramide (R01497, EC 2.4.1.80). Catalysed by ceramide glucosyltransferase: ET445_07520.
  UDP-N-acetyl-alpha-D-glucosamine <=> UDP-N-acetyl-D-mannosamine (R00420, EC 5.1.3.14). Catalysed by UDP-N-acetylglucosamine 2-epimerase (non-hydrolysing): ET445_15785.
  Hexadecanoic acid <=> Palmitoyl-CoA. ATP + Hexadecanoic acid + CoA <=> AMP + Palmitoyl-CoA + Diphosphate (R01280, EC 6.2.1.3). Catalysed by long-chain-fatty-acid---CoA ligase: ET445_08715, ET445_13485.
  D-Ribose 5-phosphate + D-Glyceraldehyde 3-phosphate + L-Glutamine <=> Pyridoxal phosphate. D-Ribose 5-phosphate + D-Glyceraldehyde 3-phosphate + L-Glutamine <=> Pyridoxal phosphate + L-Glutamate + 3 H2O + Orthophosphate (R10089, EC 4.3.3.6). Catalysed by pyridoxal 5'-phosphate synthase pdxS subunit: pdxS (ET445_11625); pyridoxal 5'-phosphate synthase pdxT subunit: pdxT (ET445_11630).
  2-Oxoadipate <=> Glutaryl-CoA. 2-Oxoadipate + CoA + NAD+ <=> Glutaryl-CoA + CO2 + NADH + H+ (R01933, EC 1.2.1.-). Catalysed by dihydrolipoyl dehydrogenase: lpdA.
  Malonyl-[acyl-carrier protein] + Hexadecanoyl-[acp] <=> 3-Oxostearoyl-[acp]. Hexadecanoyl-[acp] + Malonyl-[acyl-carrier protein] <=> 3-Oxostearoyl-[acp] + Acyl-carrier protein + CO2 (R07762, EC 2.3.1.179). Catalysed by 3-oxoacyl-[acyl-carrier-protein] synthase II: ET445_12910.
  3-Oxostearoyl-[acp] <=> (3R)-3-Hydroxyoctadecanoyl-[acyl-carrier protein]. 3-Oxostearoyl-[acp] + NADPH + H+ <=> (3R)-3-Hydroxyoctadecanoyl-[acyl-carrier protein] + NADP+ (R07763, EC 1.1.1.100). Catalysed by 3-oxoacyl-[acyl-carrier protein] reductase: ET445_04825, ET445_05750, ET445_08790, ET445_08830, ET445_12295, ET445_12545.
  Octanoic acid <=> [Lipoyl-carrier protein E2]-N6-octanoyl-L-lysine. ATP + Octanoic acid + Lipoyl-carrier protein E2 <=> [Lipoyl-carrier protein E2]-N6-octanoyl-L-lysine + AMP + Diphosphate (R12429, EC 6.3.1.20). Catalysed by lipoate---protein ligase: ET445_02555.
  Retinol <=> Retinal. Retinol + NAD+ <=> Retinal + NADH + H+ (R02124, EC 1.1.1.1, 1.1.1.105). Catalysed by alcohol dehydrogenase, propanol-preferring: ET445_06525, ET445_13640; all-trans-retinol dehydrogenase (NAD+): ET445_04870.
  CoA <=> Acyl-carrier protein. CoA + Apo-[acyl-carrier protein] <=> Adenosine 3',5'-bisphosphate + Acyl-carrier protein (R01625, EC 2.7.8.7). Catalysed by holo-[acyl-carrier protein] synthase: ET445_07355.
  Acetoacetyl-CoA <=> Acetoacetate. Succinyl-CoA + Acetoacetate <=> Succinate + Acetoacetyl-CoA (R00410, EC 2.8.3.5). Catalysed by 3-oxoacid CoA-transferase subunit A: ET445_14915; 3-oxoacid CoA-transferase subunit B: ET445_14910.
  Acetoacetyl-CoA <=> (S)-3-Hydroxybutanoyl-CoA. (S)-3-Hydroxybutanoyl-CoA + NADP+ <=> Acetoacetyl-CoA + NADPH + H+ (R01976, EC 1.1.1.157). Catalysed by 3-hydroxybutyryl-CoA dehydrogenase: ET445_06035, ET445_05770.
  3-Oxopropanoate <=> beta-Alanine. beta-Alanine + 2-Oxoglutarate <=> 3-Oxopropanoate + L-Glutamate (R00908, EC 2.6.1.19, 2.6.1.55). Catalysed by 4-aminobutyrate aminotransferase / (S)-3-amino-2-methylpropionate transaminase / 5-aminovalerate transaminase: gabT; taurine---2-oxoglutarate transaminase: ET445_05000.
  Propanoyl-CoA <=> 2-Methylacetoacetyl-CoA. Propanoyl-CoA + Acetyl-CoA <=> CoA + 2-Methylacetoacetyl-CoA (R00927, EC 2.3.1.16). Catalysed by acetyl-CoA acyltransferase: ET445_11535, ET445_16240.
  Propanoyl-CoA <=> Enzyme N6-(S-propyldihydrolipoyl)lysine. Propanoyl-CoA + Enzyme N6-(dihydrolipoyl)lysine <=> CoA + Enzyme N6-(S-propyldihydrolipoyl)lysine (R10998, EC 2.3.1.168). Catalysed by 2-oxoisovalerate dehydrogenase E2 component (dihydrolipoyl transacylase): ET445_14445.
  2,5-Dichloro-4-oxohex-2-enedioate <=> 2,5-Dichloro-carboxymethylenebut-2-en-4-olide. 2,5-Dichloro-carboxymethylenebut-2-en-4-olide + H2O <=> 2,5-Dichloro-4-oxohex-2-enedioate (R06835, EC 3.1.1.45). Catalysed by carboxymethylenebutenolidase: ET445_10695.
  Fumarate <=> L-Aspartate. L-Aspartate <=> Fumarate + Ammonia (R00490, EC 4.3.1.1). Catalysed by aspartate ammonia-lyase: ET445_14690.
  L-Glutamate <=> L-Glutamine. L-Glutamine + H2O <=> L-Glutamate + Ammonia (R00256, EC 3.5.1.2, 6.3.5.5). Catalysed by glutaminase: glsA (ET445_05135); carbamoyl-phosphate synthase small subunit: carA.
  L-Glutamate <=> D-Glutamate (R00260, EC 5.1.1.3). Catalysed by glutamate racemase: ET445_10115.
  2-Oxoglutarate <=> L-Glutamate. 2 L-Glutamate + NADP+ <=> L-Glutamine + 2-Oxoglutarate + NADPH + H+ (R00114, EC 1.4.1.13). Catalysed by glutamate synthase (NADPH) large chain: gltB; glutamate synthase (NADPH) small chain: ET445_11905.
  L-Glutamate <=> (S)-1-Pyrroline-5-carboxylate. (S)-1-Pyrroline-5-carboxylate + NAD+ + 2 H2O <=> L-Glutamate + NADH + H+ (R00707, EC 1.2.1.88). Catalysed by RHH-type transcriptional regulator, proline utilization regulon repressor / proline dehydrogenase / delta 1-pyrroline-5-carboxylate dehydrogenase: ET445_02775.
  (4R)-4-Hydroxy-2-oxoglutarate <=> L-erythro-4-Hydroxyglutamate. L-erythro-4-Hydroxyglutamate + 2-Oxoglutarate <=> (4R)-4-Hydroxy-2-oxoglutarate + L-Glutamate (R05052, EC 2.6.1.1). Catalysed by aspartate aminotransferase: ET445_01390.
  L-erythro-4-Hydroxyglutamate <=> L-1-Pyrroline-3-hydroxy-5-carboxylate. L-1-Pyrroline-3-hydroxy-5-carboxylate + NAD+ + 2 H2O <=> L-erythro-4-Hydroxyglutamate + NADH + H+ (R04444, EC 1.2.1.88). Catalysed by RHH-type transcriptional regulator, proline utilization regulon repressor / proline dehydrogenase / delta 1-pyrroline-5-carboxylate dehydrogenase: ET445_02775.
  L-erythro-4-Hydroxyglutamate <=> L-1-Pyrroline-3-hydroxy-5-carboxylate. L-1-Pyrroline-3-hydroxy-5-carboxylate + NADP+ + 2 H2O <=> L-erythro-4-Hydroxyglutamate + NADPH + H+ (R04445, EC 1.2.1.88). Catalysed by RHH-type transcriptional regulator, proline utilization regulon repressor / proline dehydrogenase / delta 1-pyrroline-5-carboxylate dehydrogenase: ET445_02775.
  L-erythro-4-Hydroxyglutamate <=> L-4-Hydroxyglutamate semialdehyde. L-erythro-4-Hydroxyglutamate + NADH + H+ <=> L-4-Hydroxyglutamate semialdehyde + NAD+ + H2O (R05051, EC 1.2.1.88). Catalysed by RHH-type transcriptional regulator, proline utilization regulon repressor / proline dehydrogenase / delta 1-pyrroline-5-carboxylate dehydrogenase: ET445_02775.
  Glyoxylate <=> Glycolate. Glycolate + Acceptor <=> Glyoxylate + Reduced acceptor (R00476, EC 1.1.99.14). Catalysed by glycolate dehydrogenase FAD-linked subunit: ET445_06555, ET445_14625.
  Glycine <=> L-2-Amino-3-oxobutanoic acid. Acetyl-CoA + Glycine <=> CoA + L-2-Amino-3-oxobutanoic acid (R00371, EC 2.3.1.29). Catalysed by glycine C-acetyltransferase: ET445_03155.
  Glycine <=> L-Threonine. L-Threonine <=> Glycine + Acetaldehyde (R00751, EC 4.1.2.48). Catalysed by threonine aldolase: ET445_04760.
  L-Threonine <=> L-2-Amino-3-oxobutanoic acid. L-Threonine + NAD+ <=> L-2-Amino-3-oxobutanoic acid + NADH + H+ (R01465, EC 1.1.1.103). Catalysed by threonine 3-dehydrogenase: ET445_03160.
  Pyruvate <=> (S)-Lactate. (S)-Lactate + 2 Ferricytochrome c <=> Pyruvate + 2 Ferrocytochrome c + 2 H+ (R00196, EC 1.1.2.3). Catalysed by L-lactate dehydrogenase (cytochrome): ET445_02685.
  (S)-Lactate <=> Acetate. (S)-Lactate + Oxygen <=> Acetate + CO2 + H2O (R00319, EC 1.13.12.4). Catalysed by lactate 2-monooxygenase: ET445_03105.
  Acetate <=> Acetyl adenylate. ATP + Acetate <=> Diphosphate + Acetyl adenylate (R00316, EC 6.2.1.1). Catalysed by acetyl-CoA synthetase: acs.
  Acetyl adenylate <=> Acetyl-CoA. Acetyl adenylate + CoA <=> AMP + Acetyl-CoA (R00236, EC 6.2.1.1). Catalysed by acetyl-CoA synthetase: acs.
  Acetaldehyde <=> Acetate. Acetaldehyde + NAD+ + H2O <=> Acetate + NADH + H+ (R00710, EC 1.2.1.3). Catalysed by aldehyde dehydrogenase (NAD+): ET445_14775.
  Acetyl phosphate <=> Acetate. Acetyl phosphate + H2O <=> Acetate + Orthophosphate (R00317, EC 3.6.1.7). Catalysed by acylphosphatase: ET445_01300.
  Pyruvate <=> Acetyl-CoA. Pyruvate + CoA + NAD+ <=> Acetyl-CoA + CO2 + NADH + H+ (R00209, EC 1.2.1.104). Catalysed by pyruvate dehydrogenase E1 component: aceE (ET445_12885); dihydrolipoyl dehydrogenase: lpdA; pyruvate dehydrogenase E2 component (dihydrolipoyllysine-residue acetyltransferase): sucB (ET445_12775).
  Pyruvate <=> Acetyl-CoA. Acetyl-CoA + Formate <=> CoA + Pyruvate (R00212, EC 2.3.1.54). Catalysed by formate C-acetyltransferase: pflB (ET445_14580).
  Pyruvate <=> L-Cysteine. L-Cysteine + H2O <=> Hydrogen sulfide + Pyruvate + Ammonia (R00782, EC 4.4.1.13). Catalysed by cysteine-S-conjugate beta-lyase: ET445_07450.
  L-Cystine <=> Thiocysteine. L-Cystine + H2O <=> Pyruvate + Ammonia + Thiocysteine (R02408, EC 4.4.1.13). Catalysed by cysteine-S-conjugate beta-lyase: ET445_07450.
  L-Cysteate <=> 3-Sulfopyruvate. L-Cysteate + 2-Oxoglutarate <=> 3-Sulfopyruvate + L-Glutamate (R02433, EC 2.6.1.1). Catalysed by aspartate aminotransferase: ET445_01390.
  D-Alanine <=> D-Alanyl-D-alanine. ATP + 2 D-Alanine <=> ADP + Orthophosphate + D-Alanyl-D-alanine (R01150, EC 6.3.2.4). Catalysed by D-alanine-D-alanine ligase: ET445_03970, ET445_10865.
  Pyruvate <=> Mercaptopyruvate. Mercaptopyruvate + Thioredoxin <=> Hydrogen sulfide + Pyruvate + Thioredoxin disulfide (R03105, EC 2.8.1.2). Catalysed by thiosulfate/3-mercaptopyruvate sulfurtransferase: ET445_08490, ET445_11560.
  Pyruvate <=> Acetate. Pyruvate + Ubiquinone + H2O <=> Acetate + Ubiquinol + CO2 (R03145, EC 1.2.5.1). Catalysed by pyruvate dehydrogenase (quinone): ET445_09925.
  3-Sulfinylpyruvate <=> 3-Sulfino-L-alanine. 3-Sulfino-L-alanine + 2-Oxoglutarate <=> 3-Sulfinylpyruvate + L-Glutamate (R02619, EC 2.6.1.1). Catalysed by aspartate aminotransferase: ET445_01390.
  L-Cysteine + [Enzyme]-cysteine <=> [Enzyme]-S-sulfanylcysteine. [Enzyme]-cysteine + L-Cysteine <=> [Enzyme]-S-sulfanylcysteine + L-Alanine (R07460, EC 2.8.1.7). Catalysed by cysteine desulfurase: ET445_09565, ET445_11155.
  Taurine <=> Sulfoacetaldehyde. Taurine + 2-Oxoglutarate <=> Sulfoacetaldehyde + L-Glutamate (R01684, EC 2.6.1.55). Catalysed by taurine---2-oxoglutarate transaminase: ET445_05000.
  Mercaptopyruvate <=> L-Cysteine. L-Cysteine + 2-Oxoglutarate <=> Mercaptopyruvate + Glutamate (R00896, EC 2.6.1.1). Catalysed by aspartate aminotransferase: ET445_01390.
  Phosphoenolpyruvate <=> Pyruvate. Nucleoside triphosphate + Pyruvate <=> NDP + Phosphoenolpyruvate (R02320, EC 2.7.1.40). Catalysed by pyruvate kinase: pyk.
  Phosphoenolpyruvate <=> Enolpyruvoyl-2-diphospho-5'-guanosine. Phosphoenolpyruvate + GTP <=> Enolpyruvoyl-2-diphospho-5'-guanosine + Diphosphate (R12646, EC 2.7.7.105). Catalysed by 2-phospho-L-lactate/phosphoenolpyruvate guanylyltransferase: cofC.
  Enolpyruvoyl-2-diphospho-5'-guanosine <=> Dehydro coenzyme F420-0. Enolpyruvoyl-2-diphospho-5'-guanosine + 7,8-Didemethyl-8-hydroxy-5-deazariboflavin <=> GMP + Dehydro coenzyme F420-0 (R12648, EC 2.7.8.28). Catalysed by LPPG:FO 2-phospho-L-lactate transferase: ET445_04955.
  Oxaloacetate <=> L-Aspartate. L-Aspartate + H2O + Oxygen <=> Oxaloacetate + Ammonia + Hydrogen peroxide (R00357, EC 1.4.3.16). Catalysed by L-aspartate oxidase: nadB.

This pathway is Metabolic pathways - Agromyces protaetiae.
KEGG pathway agf01100
